UTP and CTP dephosphorylation II in an organism or community that the file does not name
Subsystem of Rectum.out.p_ctg.gfa.seq.fa.len.circular.fa.143 (ParkinsonLab/ChickenGIT_modeling), a genome-scale metabolic model of an organism or community that the file does not name. It holds 3 reactions and 2 genes.

- H2O + ATP -> Phosphate + H+ + ADP in the cytosol. ATP phosphohydrolase (protein-secreting) (EC 7.6.2.2, 3.6.3.44), encoded by Rectum_out_p_ctg_gfa_seq_fa_len_circular_866849_865164. KEGG R00086; MetaNetX MNXR96131.
- ATP + NH3 + UTP -> Phosphate + 2 H+ + ADP + CTP in the cytosol. UTP:ammonia ligase(ADP-forming) (EC 6.3.4.2), encoded by Rectum_out_p_ctg_gfa_seq_fa_len_circular_1049420_1047822. KEGG R00571; MetaNetX MNXR96944.
- H2O + ATP + L-Glutamine + UTP -> Phosphate + 2 H+ + ADP + L-Glutamate + CTP in the cytosol. UTP:L-glutamine amido-ligase (ADP-forming) (EC 6.3.4.2), encoded by Rectum_out_p_ctg_gfa_seq_fa_len_circular_1049420_1047822. KEGG R00573; MetaNetX MNXR96945.